AGORA2 Bacteroides acidifaciens JCM 10556: Starch and sucrose metabolism
Organism: Bacteroides acidifaciens JCM 10556
12 reactions and 25 genes.

1. Amylomaltase (maltotriose) (AMALT1), EC 2.4.1.25
   Maltose + maltotriose => D-glucose + Maltotetraose  (cytosol)
   Genes: Bacteroides_acidifaciens_JCM_10556__.RAST.CDS.3198

2. beta-glucosidase (methyl-alpha-D-glucoside) (MADGBG), EC 3.2.1.21
   H2O + alpha-Methyl-D-glucoside <=> D-glucose + methanol  (cytosol)
   Genes: Bacteroides_acidifaciens_JCM_10556__.RAST.CDS.5324 or Bacteroides_acidifaciens_JCM_10556__.RAST.CDS.4750 or Bacteroides_acidifaciens_JCM_10556__.RAST.CDS.3961 or Bacteroides_acidifaciens_JCM_10556__.RAST.CDS.4727 or Bacteroides_acidifaciens_JCM_10556__.RAST.CDS.4728 or Bacteroides_acidifaciens_JCM_10556__.RAST.CDS.5323 or Bacteroides_acidifaciens_JCM_10556__.RAST.CDS.5176 or Bacteroides_acidifaciens_JCM_10556__.RAST.CDS.2261 or Bacteroides_acidifaciens_JCM_10556__.RAST.CDS.4768 or Bacteroides_acidifaciens_JCM_10556__.RAST.CDS.3639 or Bacteroides_acidifaciens_JCM_10556__.RAST.CDS.4729 or Bacteroides_acidifaciens_JCM_10556__.RAST.CDS.5175 or Bacteroides_acidifaciens_JCM_10556__.RAST.CDS.2260

3. beta-glucosidase (MBDGBG), EC 3.2.1.21
   H2O + beta-Methylglucoside <=> D-glucose + methanol  (cytosol)
   Genes: Bacteroides_acidifaciens_JCM_10556__.RAST.CDS.3961 or Bacteroides_acidifaciens_JCM_10556__.RAST.CDS.4750 or Bacteroides_acidifaciens_JCM_10556__.RAST.CDS.5324 or Bacteroides_acidifaciens_JCM_10556__.RAST.CDS.5323 or Bacteroides_acidifaciens_JCM_10556__.RAST.CDS.4728 or Bacteroides_acidifaciens_JCM_10556__.RAST.CDS.4727 or Bacteroides_acidifaciens_JCM_10556__.RAST.CDS.4768 or Bacteroides_acidifaciens_JCM_10556__.RAST.CDS.5176 or Bacteroides_acidifaciens_JCM_10556__.RAST.CDS.2261 or Bacteroides_acidifaciens_JCM_10556__.RAST.CDS.2260 or Bacteroides_acidifaciens_JCM_10556__.RAST.CDS.5175 or Bacteroides_acidifaciens_JCM_10556__.RAST.CDS.4729 or Bacteroides_acidifaciens_JCM_10556__.RAST.CDS.3639

4. Maltose phosphorylase (MLTP4), EC 2.4.1.8
   Maltose + phosphate <=> beta D-Glucose 1-phosphate + D-glucose  (cytosol)
   Genes: (Bacteroides_acidifaciens_JCM_10556__.RAST.CDS.1812 or Bacteroides_acidifaciens_JCM_10556__.RAST.CDS.1811 or Bacteroides_acidifaciens_JCM_10556__.RAST.CDS.2465) and (Bacteroides_acidifaciens_JCM_10556__.RAST.CDS.2465 or Bacteroides_acidifaciens_JCM_10556__.RAST.CDS.1811 or Bacteroides_acidifaciens_JCM_10556__.RAST.CDS.1812)

5. alpha,alpha-Trehalose:orthophosphate beta-D-glucosyltransferase (TREGLUDR2), EC 2.4.1.64
   phosphate + Trehalose <=> beta D-Glucose 1-phosphate + D-glucose  (cytosol)
   Genes: (Bacteroides_acidifaciens_JCM_10556__.RAST.CDS.1812 or Bacteroides_acidifaciens_JCM_10556__.RAST.CDS.1811 or Bacteroides_acidifaciens_JCM_10556__.RAST.CDS.2465) and (Bacteroides_acidifaciens_JCM_10556__.RAST.CDS.2465 or Bacteroides_acidifaciens_JCM_10556__.RAST.CDS.1812 or Bacteroides_acidifaciens_JCM_10556__.RAST.CDS.1811)

6. Amylomaltase (maltotetraose) (AMALT2), EC 2.4.1.25
   Maltose + Maltotetraose => D-glucose + maltopentaose  (cytosol)
   Genes: Bacteroides_acidifaciens_JCM_10556__.RAST.CDS.3198

7. Amylomaltase (maltopentaose) (AMALT3), EC 2.4.1.25
   Maltose + maltopentaose => D-glucose + Maltohexaose  (cytosol)
   Genes: Bacteroides_acidifaciens_JCM_10556__.RAST.CDS.3198

8. Amylomaltase (maltohexaose) (AMALT4), EC 2.4.1.25
   Maltose + Maltohexaose => D-glucose + maltoheptaose  (cytosol)
   Genes: Bacteroides_acidifaciens_JCM_10556__.RAST.CDS.3198

9. 1,4-beta-D-Glucan glucohydrolase (BGLA), EC 3.2.1.21
   cellobiose + H2O => 2 D-glucose  (cytosol)
   Genes: Bacteroides_acidifaciens_JCM_10556__.RAST.CDS.5175 or Bacteroides_acidifaciens_JCM_10556__.RAST.CDS.2260 or Bacteroides_acidifaciens_JCM_10556__.RAST.CDS.3639 or Bacteroides_acidifaciens_JCM_10556__.RAST.CDS.4729 or Bacteroides_acidifaciens_JCM_10556__.RAST.CDS.2261 or Bacteroides_acidifaciens_JCM_10556__.RAST.CDS.5176 or Bacteroides_acidifaciens_JCM_10556__.RAST.CDS.4768 or Bacteroides_acidifaciens_JCM_10556__.RAST.CDS.4727 or Bacteroides_acidifaciens_JCM_10556__.RAST.CDS.5323 or Bacteroides_acidifaciens_JCM_10556__.RAST.CDS.4728 or Bacteroides_acidifaciens_JCM_10556__.RAST.CDS.3961 or Bacteroides_acidifaciens_JCM_10556__.RAST.CDS.5324 or Bacteroides_acidifaciens_JCM_10556__.RAST.CDS.4750

10. glycogen phosphorylase (GLCP)
   Glycogen + phosphate => D-Glucose 1-phosphate  (cytosol)
   Genes: Bacteroides_acidifaciens_JCM_10556__.RAST.CDS.4321

11. Alpha-Glucosidase (MALT), EC 3.2.1.20
   H2O + Maltose => 2 D-glucose  (cytosol)
   Genes: (Bacteroides_acidifaciens_JCM_10556__.RAST.CDS.3841 or Bacteroides_acidifaciens_JCM_10556__.RAST.CDS.3840 or Bacteroides_acidifaciens_JCM_10556__.RAST.CDS.4915) or (Bacteroides_acidifaciens_JCM_10556__.RAST.CDS.2211 or Bacteroides_acidifaciens_JCM_10556__.RAST.CDS.1823 or Bacteroides_acidifaciens_JCM_10556__.RAST.CDS.1824)

12. maltose O-acetyltransferase (MALTATr), EC 2.3.1.79
   Acetyl-CoA + Maltose <=> Acetyl-maltose + CoA  (cytosol)
   Genes: Bacteroides_acidifaciens_JCM_10556__.RAST.CDS.586

Genes: Bacteroides_acidifaciens_JCM_10556__.RAST.CDS.3198, Bacteroides_acidifaciens_JCM_10556__.RAST.CDS.5175, Bacteroides_acidifaciens_JCM_10556__.RAST.CDS.2260, Bacteroides_acidifaciens_JCM_10556__.RAST.CDS.3639, Bacteroides_acidifaciens_JCM_10556__.RAST.CDS.4729, Bacteroides_acidifaciens_JCM_10556__.RAST.CDS.2261, Bacteroides_acidifaciens_JCM_10556__.RAST.CDS.5176, Bacteroides_acidifaciens_JCM_10556__.RAST.CDS.4768, Bacteroides_acidifaciens_JCM_10556__.RAST.CDS.4727, Bacteroides_acidifaciens_JCM_10556__.RAST.CDS.5323, Bacteroides_acidifaciens_JCM_10556__.RAST.CDS.4728, Bacteroides_acidifaciens_JCM_10556__.RAST.CDS.3961, Bacteroides_acidifaciens_JCM_10556__.RAST.CDS.5324, Bacteroides_acidifaciens_JCM_10556__.RAST.CDS.4750, Bacteroides_acidifaciens_JCM_10556__.RAST.CDS.4321, Bacteroides_acidifaciens_JCM_10556__.RAST.CDS.3841, Bacteroides_acidifaciens_JCM_10556__.RAST.CDS.3840, Bacteroides_acidifaciens_JCM_10556__.RAST.CDS.4915, Bacteroides_acidifaciens_JCM_10556__.RAST.CDS.2211, Bacteroides_acidifaciens_JCM_10556__.RAST.CDS.1823, Bacteroides_acidifaciens_JCM_10556__.RAST.CDS.1824, Bacteroides_acidifaciens_JCM_10556__.RAST.CDS.586, Bacteroides_acidifaciens_JCM_10556__.RAST.CDS.1812, Bacteroides_acidifaciens_JCM_10556__.RAST.CDS.1811, Bacteroides_acidifaciens_JCM_10556__.RAST.CDS.2465